Glycerophospholipid metabolism in Saccharomyces cerevisiae S288C (part 2 of 4)
Subsystem of The Consensus Genome-Scale Metabolic Model of Yeast (hongzhonglu/digital_cell_course), a genome-scale metabolic model of Saccharomyces cerevisiae S288C. It holds 430 reactions and 30 genes.

reaction | equation | compartment | EC | gene rule | PMID
r_2674: MLCL (2-18:1, 3-16:0, 4-16:1):PC (1-18:0, 2-18:1) acyltransferase, mitochondrial membrane | monolysocardiolipin (2-18:1, 3-16:0, 4-16:1) + phosphatidylcholine (1-18:0, 2-18:1) ⇌ 1-acylglycerophosphocholine (18:0) + cardiolipin (1-18:1, 2-18:1, 3-16:0, 4-16:1) | mitochondrial membrane | 2.3.1.23 | TAZ1 [YPR140W] | 22345606
r_2678: MLCL (2-18:1, 3-16:1, 4-16:1):PC (1-18:0, 2-16:1) acyltransferase, mitochondrial membrane | monolysocardiolipin (2-18:1, 3-16:1, 4-16:1) + phosphatidylcholine (1-18:0, 2-16:1) ⇌ cardiolipin (1-16:1, 2-18:1, 3-16:1, 4-16:1) + 1-acylglycerophosphocholine (18:0) | mitochondrial membrane | 2.3.1.23 | TAZ1 [YPR140W] | 22345606
r_2676: MLCL (2-18:1, 3-16:1, 4-16:1):PC (1-16:0, 2-16:1) acyltransferase, mitochondrial membrane | monolysocardiolipin (2-18:1, 3-16:1, 4-16:1) + phosphatidylcholine (1-16:0, 2-16:1) ⇌ cardiolipin (1-16:1, 2-18:1, 3-16:1, 4-16:1) + 1-acylglycerophosphocholine (16:0) | mitochondrial membrane | 2.3.1.23 | TAZ1 [YPR140W] | 22345606
r_2677: MLCL (2-18:1, 3-16:1, 4-16:1):PC (1-16:1, 2-16:1) acyltransferase, mitochondrial membrane | monolysocardiolipin (2-18:1, 3-16:1, 4-16:1) + phosphatidylcholine (1-16:1, 2-16:1) ⇌ cardiolipin (1-16:1, 2-18:1, 3-16:1, 4-16:1) + 1-acylglycerophosphocholine (16:1) | mitochondrial membrane | 2.3.1.23 | TAZ1 [YPR140W] | 22345606
r_2679: MLCL (2-18:1, 3-16:1, 4-16:1):PC (1-18:1, 2-16:1) acyltransferase, mitochondrial membrane | monolysocardiolipin (2-18:1, 3-16:1, 4-16:1) + phosphatidylcholine (1-18:1, 2-16:1) ⇌ cardiolipin (1-16:1, 2-18:1, 3-16:1, 4-16:1) + 1-acylglycerophosphocholine (18:1) | mitochondrial membrane | 2.3.1.23 | TAZ1 [YPR140W] | 22345606
r_2796: MLCL (1-16:1, 2-18:1, 4-16:1):PC (1-16:0, 2-16:1) acyltransferase, mitochondrial membrane | monolysocardiolipin (1-16:1, 2-18:1, 4-16:1) + phosphatidylcholine (1-16:0, 2-16:1) ⇌ cardiolipin (1-16:1, 2-18:1, 3-16:1, 4-16:1) + 1-acylglycerophosphocholine (16:0) | mitochondrial membrane | 2.3.1.23 | TAZ1 [YPR140W] | 22345606
r_2797: MLCL (1-16:1, 2-18:1, 4-16:1):PC (1-16:1, 2-16:1) acyltransferase, mitochondrial membrane | monolysocardiolipin (1-16:1, 2-18:1, 4-16:1) + phosphatidylcholine (1-16:1, 2-16:1) ⇌ cardiolipin (1-16:1, 2-18:1, 3-16:1, 4-16:1) + 1-acylglycerophosphocholine (16:1) | mitochondrial membrane | 2.3.1.23 | TAZ1 [YPR140W] | 22345606
r_2798: MLCL (1-16:1, 2-18:1, 4-16:1):PC (1-18:0, 2-16:1) acyltransferase, mitochondrial membrane | monolysocardiolipin (1-16:1, 2-18:1, 4-16:1) + phosphatidylcholine (1-18:0, 2-16:1) ⇌ cardiolipin (1-16:1, 2-18:1, 3-16:1, 4-16:1) + 1-acylglycerophosphocholine (18:0) | mitochondrial membrane | 2.3.1.23 | TAZ1 [YPR140W] | 22345606
r_2799: MLCL (1-16:1, 2-18:1, 4-16:1):PC (1-18:1, 2-16:1) acyltransferase, mitochondrial membrane | monolysocardiolipin (1-16:1, 2-18:1, 4-16:1) + phosphatidylcholine (1-18:1, 2-16:1) ⇌ cardiolipin (1-16:1, 2-18:1, 3-16:1, 4-16:1) + 1-acylglycerophosphocholine (18:1) | mitochondrial membrane | 2.3.1.23 | TAZ1 [YPR140W] | 22345606
r_2675: MLCL (2-18:1, 3-16:0, 4-16:1):PC (1-18:1, 2-18:1) acyltransferase, mitochondrial membrane | monolysocardiolipin (2-18:1, 3-16:0, 4-16:1) + phosphatidylcholine (1-18:1, 2-18:1) ⇌ 1-acylglycerophosphocholine (18:1) + cardiolipin (1-18:1, 2-18:1, 3-16:0, 4-16:1) | mitochondrial membrane | 2.3.1.23 | TAZ1 [YPR140W] | 22345606
r_2683: MLCL (2-18:1, 3-16:1, 4-16:1):PC (1-18:1, 2-18:1) acyltransferase, mitochondrial membrane | monolysocardiolipin (2-18:1, 3-16:1, 4-16:1) + phosphatidylcholine (1-18:1, 2-18:1) ⇌ 1-acylglycerophosphocholine (18:1) + cardiolipin (1-18:1, 2-18:1, 3-16:1, 4-16:1) | mitochondrial membrane | 2.3.1.23 | TAZ1 [YPR140W] | 22345606
r_2687: MLCL (2-18:1, 3-18:0, 4-16:1):PC (1-18:1, 2-16:1) acyltransferase, mitochondrial membrane | monolysocardiolipin (2-18:1, 3-18:0, 4-16:1) + phosphatidylcholine (1-18:1, 2-16:1) ⇌ cardiolipin (1-16:1, 2-18:1, 3-18:0, 4-16:1) + 1-acylglycerophosphocholine (18:1) | mitochondrial membrane | 2.3.1.23 | TAZ1 [YPR140W] | 22345606
r_2684: MLCL (2-18:1, 3-18:0, 4-16:1):PC (1-16:0, 2-16:1) acyltransferase, mitochondrial membrane | monolysocardiolipin (2-18:1, 3-18:0, 4-16:1) + phosphatidylcholine (1-16:0, 2-16:1) ⇌ cardiolipin (1-16:1, 2-18:1, 3-18:0, 4-16:1) + 1-acylglycerophosphocholine (16:0) | mitochondrial membrane | 2.3.1.23 | TAZ1 [YPR140W] | 22345606
r_2685: MLCL (2-18:1, 3-18:0, 4-16:1):PC (1-16:1, 2-16:1) acyltransferase, mitochondrial membrane | monolysocardiolipin (2-18:1, 3-18:0, 4-16:1) + phosphatidylcholine (1-16:1, 2-16:1) ⇌ cardiolipin (1-16:1, 2-18:1, 3-18:0, 4-16:1) + 1-acylglycerophosphocholine (16:1) | mitochondrial membrane | 2.3.1.23 | TAZ1 [YPR140W] | 22345606
r_2686: MLCL (2-18:1, 3-18:0, 4-16:1):PC (1-18:0, 2-16:1) acyltransferase, mitochondrial membrane | monolysocardiolipin (2-18:1, 3-18:0, 4-16:1) + phosphatidylcholine (1-18:0, 2-16:1) ⇌ cardiolipin (1-16:1, 2-18:1, 3-18:0, 4-16:1) + 1-acylglycerophosphocholine (18:0) | mitochondrial membrane | 2.3.1.23 | TAZ1 [YPR140W] | 22345606
r_2682: MLCL (2-18:1, 3-16:1, 4-16:1):PC (1-18:0, 2-18:1) acyltransferase, mitochondrial membrane | monolysocardiolipin (2-18:1, 3-16:1, 4-16:1) + phosphatidylcholine (1-18:0, 2-18:1) ⇌ 1-acylglycerophosphocholine (18:0) + cardiolipin (1-18:1, 2-18:1, 3-16:1, 4-16:1) | mitochondrial membrane | 2.3.1.23 | TAZ1 [YPR140W] | 22345606
r_2690: MLCL (2-18:1, 3-18:0, 4-16:1):PC (1-18:0, 2-18:1) acyltransferase, mitochondrial membrane | monolysocardiolipin (2-18:1, 3-18:0, 4-16:1) + phosphatidylcholine (1-18:0, 2-18:1) ⇌ 1-acylglycerophosphocholine (18:0) + cardiolipin (1-18:1, 2-18:1, 3-18:0, 4-16:1) | mitochondrial membrane | 2.3.1.23 | TAZ1 [YPR140W] | 22345606
r_2694: MLCL (2-18:1, 3-18:1, 4-16:1):PC (1-18:0, 2-16:1) acyltransferase, mitochondrial membrane | monolysocardiolipin (2-18:1, 3-18:1, 4-16:1) + phosphatidylcholine (1-18:0, 2-16:1) ⇌ cardiolipin (1-16:1, 2-18:1, 3-18:1, 4-16:1) + 1-acylglycerophosphocholine (18:0) | mitochondrial membrane | 2.3.1.23 | TAZ1 [YPR140W] | 22345606
r_2692: MLCL (2-18:1, 3-18:1, 4-16:1):PC (1-16:0, 2-16:1) acyltransferase, mitochondrial membrane | monolysocardiolipin (2-18:1, 3-18:1, 4-16:1) + phosphatidylcholine (1-16:0, 2-16:1) ⇌ cardiolipin (1-16:1, 2-18:1, 3-18:1, 4-16:1) + 1-acylglycerophosphocholine (16:0) | mitochondrial membrane | 2.3.1.23 | TAZ1 [YPR140W] | 22345606
r_2693: MLCL (2-18:1, 3-18:1, 4-16:1):PC (1-16:1, 2-16:1) acyltransferase, mitochondrial membrane | monolysocardiolipin (2-18:1, 3-18:1, 4-16:1) + phosphatidylcholine (1-16:1, 2-16:1) ⇌ cardiolipin (1-16:1, 2-18:1, 3-18:1, 4-16:1) + 1-acylglycerophosphocholine (16:1) | mitochondrial membrane | 2.3.1.23 | TAZ1 [YPR140W] | 22345606
r_2695: MLCL (2-18:1, 3-18:1, 4-16:1):PC (1-18:1, 2-16:1) acyltransferase, mitochondrial membrane | monolysocardiolipin (2-18:1, 3-18:1, 4-16:1) + phosphatidylcholine (1-18:1, 2-16:1) ⇌ cardiolipin (1-16:1, 2-18:1, 3-18:1, 4-16:1) + 1-acylglycerophosphocholine (18:1) | mitochondrial membrane | 2.3.1.23 | TAZ1 [YPR140W] | 22345606
r_2800: MLCL (1-16:1, 2-18:1, 4-16:1):PC (1-16:0, 2-18:1) acyltransferase, mitochondrial membrane | monolysocardiolipin (1-16:1, 2-18:1, 4-16:1) + phosphatidylcholine (1-16:0, 2-18:1) ⇌ cardiolipin (1-16:1, 2-18:1, 3-18:1, 4-16:1) + 1-acylglycerophosphocholine (16:0) | mitochondrial membrane | 2.3.1.23 | TAZ1 [YPR140W] | 22345606
r_2801: MLCL (1-16:1, 2-18:1, 4-16:1):PC (1-16:1, 2-18:1) acyltransferase, mitochondrial membrane | monolysocardiolipin (1-16:1, 2-18:1, 4-16:1) + phosphatidylcholine (1-16:1, 2-18:1) ⇌ cardiolipin (1-16:1, 2-18:1, 3-18:1, 4-16:1) + 1-acylglycerophosphocholine (16:1) | mitochondrial membrane | 2.3.1.23 | TAZ1 [YPR140W] | 22345606
r_2802: MLCL (1-16:1, 2-18:1, 4-16:1):PC (1-18:0, 2-18:1) acyltransferase, mitochondrial membrane | monolysocardiolipin (1-16:1, 2-18:1, 4-16:1) + phosphatidylcholine (1-18:0, 2-18:1) ⇌ cardiolipin (1-16:1, 2-18:1, 3-18:1, 4-16:1) + 1-acylglycerophosphocholine (18:0) | mitochondrial membrane | 2.3.1.23 | TAZ1 [YPR140W] | 22345606
r_2803: MLCL (1-16:1, 2-18:1, 4-16:1):PC (1-18:1, 2-18:1) acyltransferase, mitochondrial membrane | monolysocardiolipin (1-16:1, 2-18:1, 4-16:1) + phosphatidylcholine (1-18:1, 2-18:1) ⇌ cardiolipin (1-16:1, 2-18:1, 3-18:1, 4-16:1) + 1-acylglycerophosphocholine (18:1) | mitochondrial membrane | 2.3.1.23 | TAZ1 [YPR140W] | 22345606
r_2691: MLCL (2-18:1, 3-18:0, 4-16:1):PC (1-18:1, 2-18:1) acyltransferase, mitochondrial membrane | monolysocardiolipin (2-18:1, 3-18:0, 4-16:1) + phosphatidylcholine (1-18:1, 2-18:1) ⇌ 1-acylglycerophosphocholine (18:1) + cardiolipin (1-18:1, 2-18:1, 3-18:0, 4-16:1) | mitochondrial membrane | 2.3.1.23 | TAZ1 [YPR140W] | 22345606
r_2699: MLCL (2-18:1, 3-18:1, 4-16:1):PC (1-18:1, 2-18:1) acyltransferase, mitochondrial membrane | monolysocardiolipin (2-18:1, 3-18:1, 4-16:1) + phosphatidylcholine (1-18:1, 2-18:1) ⇌ 1-acylglycerophosphocholine (18:1) + cardiolipin (1-18:1, 2-18:1, 3-18:1, 4-16:1) | mitochondrial membrane | 2.3.1.23 | TAZ1 [YPR140W] | 22345606
r_2703: MLCL (2-18:1, 3-16:0, 4-18:1):PC (1-18:1, 2-16:1) acyltransferase, mitochondrial membrane | monolysocardiolipin (2-18:1, 3-16:0, 4-18:1) + phosphatidylcholine (1-18:1, 2-16:1) ⇌ cardiolipin (1-16:1, 2-18:1, 3-16:0, 4-18:1) + 1-acylglycerophosphocholine (18:1) | mitochondrial membrane | 2.3.1.23 | TAZ1 [YPR140W] | 22345606
r_2700: MLCL (2-18:1, 3-16:0, 4-18:1):PC (1-16:0, 2-16:1) acyltransferase, mitochondrial membrane | monolysocardiolipin (2-18:1, 3-16:0, 4-18:1) + phosphatidylcholine (1-16:0, 2-16:1) ⇌ cardiolipin (1-16:1, 2-18:1, 3-16:0, 4-18:1) + 1-acylglycerophosphocholine (16:0) | mitochondrial membrane | 2.3.1.23 | TAZ1 [YPR140W] | 22345606
r_2701: MLCL (2-18:1, 3-16:0, 4-18:1):PC (1-16:1, 2-16:1) acyltransferase, mitochondrial membrane | monolysocardiolipin (2-18:1, 3-16:0, 4-18:1) + phosphatidylcholine (1-16:1, 2-16:1) ⇌ cardiolipin (1-16:1, 2-18:1, 3-16:0, 4-18:1) + 1-acylglycerophosphocholine (16:1) | mitochondrial membrane | 2.3.1.23 | TAZ1 [YPR140W] | 22345606
r_2702: MLCL (2-18:1, 3-16:0, 4-18:1):PC (1-18:0, 2-16:1) acyltransferase, mitochondrial membrane | monolysocardiolipin (2-18:1, 3-16:0, 4-18:1) + phosphatidylcholine (1-18:0, 2-16:1) ⇌ cardiolipin (1-16:1, 2-18:1, 3-16:0, 4-18:1) + 1-acylglycerophosphocholine (18:0) | mitochondrial membrane | 2.3.1.23 | TAZ1 [YPR140W] | 22345606
r_2698: MLCL (2-18:1, 3-18:1, 4-16:1):PC (1-18:0, 2-18:1) acyltransferase, mitochondrial membrane | monolysocardiolipin (2-18:1, 3-18:1, 4-16:1) + phosphatidylcholine (1-18:0, 2-18:1) ⇌ 1-acylglycerophosphocholine (18:0) + cardiolipin (1-18:1, 2-18:1, 3-18:1, 4-16:1) | mitochondrial membrane | 2.3.1.23 | TAZ1 [YPR140W] | 22345606
r_2706: MLCL (2-18:1, 3-16:0, 4-18:1):PC (1-18:0, 2-18:1) acyltransferase, mitochondrial membrane | monolysocardiolipin (2-18:1, 3-16:0, 4-18:1) + phosphatidylcholine (1-18:0, 2-18:1) ⇌ 1-acylglycerophosphocholine (18:0) + cardiolipin (1-18:1, 2-18:1, 3-16:0, 4-18:1) | mitochondrial membrane | 2.3.1.23 | TAZ1 [YPR140W] | 22345606
r_2710: MLCL (2-18:1, 3-16:1, 4-18:1):PC (1-18:0, 2-16:1) acyltransferase, mitochondrial membrane | monolysocardiolipin (2-18:1, 3-16:1, 4-18:1) + phosphatidylcholine (1-18:0, 2-16:1) ⇌ cardiolipin (1-16:1, 2-18:1, 3-16:1, 4-18:1) + 1-acylglycerophosphocholine (18:0) | mitochondrial membrane | 2.3.1.23 | TAZ1 [YPR140W] | 22345606
r_2708: MLCL (2-18:1, 3-16:1, 4-18:1):PC (1-16:0, 2-16:1) acyltransferase, mitochondrial membrane | monolysocardiolipin (2-18:1, 3-16:1, 4-18:1) + phosphatidylcholine (1-16:0, 2-16:1) ⇌ cardiolipin (1-16:1, 2-18:1, 3-16:1, 4-18:1) + 1-acylglycerophosphocholine (16:0) | mitochondrial membrane | 2.3.1.23 | TAZ1 [YPR140W] | 22345606
r_2709: MLCL (2-18:1, 3-16:1, 4-18:1):PC (1-16:1, 2-16:1) acyltransferase, mitochondrial membrane | monolysocardiolipin (2-18:1, 3-16:1, 4-18:1) + phosphatidylcholine (1-16:1, 2-16:1) ⇌ cardiolipin (1-16:1, 2-18:1, 3-16:1, 4-18:1) + 1-acylglycerophosphocholine (16:1) | mitochondrial membrane | 2.3.1.23 | TAZ1 [YPR140W] | 22345606
r_2711: MLCL (2-18:1, 3-16:1, 4-18:1):PC (1-18:1, 2-16:1) acyltransferase, mitochondrial membrane | monolysocardiolipin (2-18:1, 3-16:1, 4-18:1) + phosphatidylcholine (1-18:1, 2-16:1) ⇌ cardiolipin (1-16:1, 2-18:1, 3-16:1, 4-18:1) + 1-acylglycerophosphocholine (18:1) | mitochondrial membrane | 2.3.1.23 | TAZ1 [YPR140W] | 22345606
r_2804: MLCL (1-16:1, 2-18:1, 4-18:1):PC (1-16:0, 2-16:1) acyltransferase, mitochondrial membrane | monolysocardiolipin (1-16:1, 2-18:1, 4-18:1) + phosphatidylcholine (1-16:0, 2-16:1) ⇌ cardiolipin (1-16:1, 2-18:1, 3-16:1, 4-18:1) + 1-acylglycerophosphocholine (16:0) | mitochondrial membrane | 2.3.1.23 | TAZ1 [YPR140W] | 22345606
r_2805: MLCL (1-16:1, 2-18:1, 4-18:1):PC (1-16:1, 2-16:1) acyltransferase, mitochondrial membrane | monolysocardiolipin (1-16:1, 2-18:1, 4-18:1) + phosphatidylcholine (1-16:1, 2-16:1) ⇌ cardiolipin (1-16:1, 2-18:1, 3-16:1, 4-18:1) + 1-acylglycerophosphocholine (16:1) | mitochondrial membrane | 2.3.1.23 | TAZ1 [YPR140W] | 22345606
r_2806: MLCL (1-16:1, 2-18:1, 4-18:1):PC (1-18:0, 2-16:1) acyltransferase, mitochondrial membrane | monolysocardiolipin (1-16:1, 2-18:1, 4-18:1) + phosphatidylcholine (1-18:0, 2-16:1) ⇌ cardiolipin (1-16:1, 2-18:1, 3-16:1, 4-18:1) + 1-acylglycerophosphocholine (18:0) | mitochondrial membrane | 2.3.1.23 | TAZ1 [YPR140W] | 22345606
r_2807: MLCL (1-16:1, 2-18:1, 4-18:1):PC (1-18:1, 2-16:1) acyltransferase, mitochondrial membrane | monolysocardiolipin (1-16:1, 2-18:1, 4-18:1) + phosphatidylcholine (1-18:1, 2-16:1) ⇌ cardiolipin (1-16:1, 2-18:1, 3-16:1, 4-18:1) + 1-acylglycerophosphocholine (18:1) | mitochondrial membrane | 2.3.1.23 | TAZ1 [YPR140W] | 22345606
r_2707: MLCL (2-18:1, 3-16:0, 4-18:1):PC (1-18:1, 2-18:1) acyltransferase, mitochondrial membrane | monolysocardiolipin (2-18:1, 3-16:0, 4-18:1) + phosphatidylcholine (1-18:1, 2-18:1) ⇌ 1-acylglycerophosphocholine (18:1) + cardiolipin (1-18:1, 2-18:1, 3-16:0, 4-18:1) | mitochondrial membrane | 2.3.1.23 | TAZ1 [YPR140W] | 22345606
r_2715: MLCL (2-18:1, 3-16:1, 4-18:1):PC (1-18:1, 2-18:1) acyltransferase, mitochondrial membrane | monolysocardiolipin (2-18:1, 3-16:1, 4-18:1) + phosphatidylcholine (1-18:1, 2-18:1) ⇌ 1-acylglycerophosphocholine (18:1) + cardiolipin (1-18:1, 2-18:1, 3-16:1, 4-18:1) | mitochondrial membrane | 2.3.1.23 | TAZ1 [YPR140W] | 22345606
r_2723: MLCL (1-16:0, 2-16:1, 4-16:1):PC (1-18:1, 2-18:1) acyltransferase, mitochondrial membrane | monolysocardiolipin (1-16:0, 2-16:1, 4-16:1) + phosphatidylcholine (1-18:1, 2-18:1) ⇌ cardiolipin (1-16:0, 2-16:1, 3-18:1, 4-16:1) + 1-acylglycerophosphocholine (18:1) | mitochondrial membrane | 2.3.1.23 | TAZ1 [YPR140W] | 22345606
r_2720: MLCL (1-16:0, 2-16:1, 4-16:1):PC (1-16:0, 2-18:1) acyltransferase, mitochondrial membrane | monolysocardiolipin (1-16:0, 2-16:1, 4-16:1) + phosphatidylcholine (1-16:0, 2-18:1) ⇌ cardiolipin (1-16:0, 2-16:1, 3-18:1, 4-16:1) + 1-acylglycerophosphocholine (16:0) | mitochondrial membrane | 2.3.1.23 | TAZ1 [YPR140W] | 22345606
r_2721: MLCL (1-16:0, 2-16:1, 4-16:1):PC (1-16:1, 2-18:1) acyltransferase, mitochondrial membrane | monolysocardiolipin (1-16:0, 2-16:1, 4-16:1) + phosphatidylcholine (1-16:1, 2-18:1) ⇌ cardiolipin (1-16:0, 2-16:1, 3-18:1, 4-16:1) + 1-acylglycerophosphocholine (16:1) | mitochondrial membrane | 2.3.1.23 | TAZ1 [YPR140W] | 22345606
r_2722: MLCL (1-16:0, 2-16:1, 4-16:1):PC (1-18:0, 2-18:1) acyltransferase, mitochondrial membrane | monolysocardiolipin (1-16:0, 2-16:1, 4-16:1) + phosphatidylcholine (1-18:0, 2-18:1) ⇌ cardiolipin (1-16:0, 2-16:1, 3-18:1, 4-16:1) + 1-acylglycerophosphocholine (18:0) | mitochondrial membrane | 2.3.1.23 | TAZ1 [YPR140W] | 22345606
r_2714: MLCL (2-18:1, 3-16:1, 4-18:1):PC (1-18:0, 2-18:1) acyltransferase, mitochondrial membrane | monolysocardiolipin (2-18:1, 3-16:1, 4-18:1) + phosphatidylcholine (1-18:0, 2-18:1) ⇌ 1-acylglycerophosphocholine (18:0) + cardiolipin (1-18:1, 2-18:1, 3-16:1, 4-18:1) | mitochondrial membrane | 2.3.1.23 | TAZ1 [YPR140W] | 22345606
r_2726: MLCL (1-16:0, 2-16:1, 4-18:1):PC (1-18:0, 2-16:1) acyltransferase, mitochondrial membrane | monolysocardiolipin (1-16:0, 2-16:1, 4-18:1) + phosphatidylcholine (1-18:0, 2-16:1) ⇌ cardiolipin (1-16:0, 2-16:1, 3-16:1, 4-18:1) + 1-acylglycerophosphocholine (18:0) | mitochondrial membrane | 2.3.1.23 | TAZ1 [YPR140W] | 22345606
r_2724: MLCL (1-16:0, 2-16:1, 4-18:1):PC (1-16:0, 2-16:1) acyltransferase, mitochondrial membrane | monolysocardiolipin (1-16:0, 2-16:1, 4-18:1) + phosphatidylcholine (1-16:0, 2-16:1) ⇌ cardiolipin (1-16:0, 2-16:1, 3-16:1, 4-18:1) + 1-acylglycerophosphocholine (16:0) | mitochondrial membrane | 2.3.1.23 | TAZ1 [YPR140W] | 22345606
r_2725: MLCL (1-16:0, 2-16:1, 4-18:1):PC (1-16:1, 2-16:1) acyltransferase, mitochondrial membrane | monolysocardiolipin (1-16:0, 2-16:1, 4-18:1) + phosphatidylcholine (1-16:1, 2-16:1) ⇌ cardiolipin (1-16:0, 2-16:1, 3-16:1, 4-18:1) + 1-acylglycerophosphocholine (16:1) | mitochondrial membrane | 2.3.1.23 | TAZ1 [YPR140W] | 22345606
r_2727: MLCL (1-16:0, 2-16:1, 4-18:1):PC (1-18:1, 2-16:1) acyltransferase, mitochondrial membrane | monolysocardiolipin (1-16:0, 2-16:1, 4-18:1) + phosphatidylcholine (1-18:1, 2-16:1) ⇌ cardiolipin (1-16:0, 2-16:1, 3-16:1, 4-18:1) + 1-acylglycerophosphocholine (18:1) | mitochondrial membrane | 2.3.1.23 | TAZ1 [YPR140W] | 22345606
r_2731: MLCL (1-16:0, 2-16:1, 4-18:1):PC (1-18:1, 2-18:1) acyltransferase, mitochondrial membrane | monolysocardiolipin (1-16:0, 2-16:1, 4-18:1) + phosphatidylcholine (1-18:1, 2-18:1) ⇌ 1-acylglycerophosphocholine (18:1) + cardiolipin (1-16:0, 2-16:1, 3-18:1, 4-18:1) | mitochondrial membrane | 2.3.1.23 | TAZ1 [YPR140W] | 22345606
r_2747: MLCL (1-16:1, 2-16:1, 4-18:1):PC (1-18:1, 2-18:1) acyltransferase, mitochondrial membrane | monolysocardiolipin (1-16:1, 2-16:1, 4-18:1) + phosphatidylcholine (1-18:1, 2-18:1) ⇌ 1-acylglycerophosphocholine (18:1) + cardiolipin (1-16:1, 2-16:1, 3-18:1, 4-18:1) | mitochondrial membrane | 2.3.1.23 | TAZ1 [YPR140W] | 22345606
r_2751: MLCL (1-18:0, 2-16:1, 4-16:1):PC (1-18:1, 2-16:1) acyltransferase, mitochondrial membrane | monolysocardiolipin (1-18:0, 2-16:1, 4-16:1) + phosphatidylcholine (1-18:1, 2-16:1) ⇌ cardiolipin (1-18:0, 2-16:1, 3-16:1, 4-16:1) + 1-acylglycerophosphocholine (18:1) | mitochondrial membrane | 2.3.1.23 | TAZ1 [YPR140W] | 22345606
r_2748: MLCL (1-18:0, 2-16:1, 4-16:1):PC (1-16:0, 2-16:1) acyltransferase, mitochondrial membrane | monolysocardiolipin (1-18:0, 2-16:1, 4-16:1) + phosphatidylcholine (1-16:0, 2-16:1) ⇌ cardiolipin (1-18:0, 2-16:1, 3-16:1, 4-16:1) + 1-acylglycerophosphocholine (16:0) | mitochondrial membrane | 2.3.1.23 | TAZ1 [YPR140W] | 22345606
r_2749: MLCL (1-18:0, 2-16:1, 4-16:1):PC (1-16:1, 2-16:1) acyltransferase, mitochondrial membrane | monolysocardiolipin (1-18:0, 2-16:1, 4-16:1) + phosphatidylcholine (1-16:1, 2-16:1) ⇌ cardiolipin (1-18:0, 2-16:1, 3-16:1, 4-16:1) + 1-acylglycerophosphocholine (16:1) | mitochondrial membrane | 2.3.1.23 | TAZ1 [YPR140W] | 22345606
r_2750: MLCL (1-18:0, 2-16:1, 4-16:1):PC (1-18:0, 2-16:1) acyltransferase, mitochondrial membrane | monolysocardiolipin (1-18:0, 2-16:1, 4-16:1) + phosphatidylcholine (1-18:0, 2-16:1) ⇌ cardiolipin (1-18:0, 2-16:1, 3-16:1, 4-16:1) + 1-acylglycerophosphocholine (18:0) | mitochondrial membrane | 2.3.1.23 | TAZ1 [YPR140W] | 22345606
r_2730: MLCL (1-16:0, 2-16:1, 4-18:1):PC (1-18:0, 2-18:1) acyltransferase, mitochondrial membrane | monolysocardiolipin (1-16:0, 2-16:1, 4-18:1) + phosphatidylcholine (1-18:0, 2-18:1) ⇌ 1-acylglycerophosphocholine (18:0) + cardiolipin (1-16:0, 2-16:1, 3-18:1, 4-18:1) | mitochondrial membrane | 2.3.1.23 | TAZ1 [YPR140W] | 22345606
r_2746: MLCL (1-16:1, 2-16:1, 4-18:1):PC (1-18:0, 2-18:1) acyltransferase, mitochondrial membrane | monolysocardiolipin (1-16:1, 2-16:1, 4-18:1) + phosphatidylcholine (1-18:0, 2-18:1) ⇌ 1-acylglycerophosphocholine (18:0) + cardiolipin (1-16:1, 2-16:1, 3-18:1, 4-18:1) | mitochondrial membrane | 2.3.1.23 | TAZ1 [YPR140W] | 22345606
r_2754: MLCL (1-18:0, 2-16:1, 4-16:1):PC (1-18:0, 2-18:1) acyltransferase, mitochondrial membrane | monolysocardiolipin (1-18:0, 2-16:1, 4-16:1) + phosphatidylcholine (1-18:0, 2-18:1) ⇌ cardiolipin (1-18:0, 2-16:1, 3-18:1, 4-16:1) + 1-acylglycerophosphocholine (18:0) | mitochondrial membrane | 2.3.1.23 | TAZ1 [YPR140W] | 22345606
r_2752: MLCL (1-18:0, 2-16:1, 4-16:1):PC (1-16:0, 2-18:1) acyltransferase, mitochondrial membrane | monolysocardiolipin (1-18:0, 2-16:1, 4-16:1) + phosphatidylcholine (1-16:0, 2-18:1) ⇌ cardiolipin (1-18:0, 2-16:1, 3-18:1, 4-16:1) + 1-acylglycerophosphocholine (16:0) | mitochondrial membrane | 2.3.1.23 | TAZ1 [YPR140W] | 22345606
r_2753: MLCL (1-18:0, 2-16:1, 4-16:1):PC (1-16:1, 2-18:1) acyltransferase, mitochondrial membrane | monolysocardiolipin (1-18:0, 2-16:1, 4-16:1) + phosphatidylcholine (1-16:1, 2-18:1) ⇌ cardiolipin (1-18:0, 2-16:1, 3-18:1, 4-16:1) + 1-acylglycerophosphocholine (16:1) | mitochondrial membrane | 2.3.1.23 | TAZ1 [YPR140W] | 22345606
r_2755: MLCL (1-18:0, 2-16:1, 4-16:1):PC (1-18:1, 2-18:1) acyltransferase, mitochondrial membrane | monolysocardiolipin (1-18:0, 2-16:1, 4-16:1) + phosphatidylcholine (1-18:1, 2-18:1) ⇌ cardiolipin (1-18:0, 2-16:1, 3-18:1, 4-16:1) + 1-acylglycerophosphocholine (18:1) | mitochondrial membrane | 2.3.1.23 | TAZ1 [YPR140W] | 22345606
r_2759: MLCL (1-18:0, 2-16:1, 4-18:1):PC (1-18:1, 2-16:1) acyltransferase, mitochondrial membrane | monolysocardiolipin (1-18:0, 2-16:1, 4-18:1) + phosphatidylcholine (1-18:1, 2-16:1) ⇌ cardiolipin (1-18:0, 2-16:1, 3-16:1, 4-18:1) + 1-acylglycerophosphocholine (18:1) | mitochondrial membrane | 2.3.1.23 | TAZ1 [YPR140W] | 22345606
r_2756: MLCL (1-18:0, 2-16:1, 4-18:1):PC (1-16:0, 2-16:1) acyltransferase, mitochondrial membrane | monolysocardiolipin (1-18:0, 2-16:1, 4-18:1) + phosphatidylcholine (1-16:0, 2-16:1) ⇌ cardiolipin (1-18:0, 2-16:1, 3-16:1, 4-18:1) + 1-acylglycerophosphocholine (16:0) | mitochondrial membrane | 2.3.1.23 | TAZ1 [YPR140W] | 22345606
r_2757: MLCL (1-18:0, 2-16:1, 4-18:1):PC (1-16:1, 2-16:1) acyltransferase, mitochondrial membrane | monolysocardiolipin (1-18:0, 2-16:1, 4-18:1) + phosphatidylcholine (1-16:1, 2-16:1) ⇌ cardiolipin (1-18:0, 2-16:1, 3-16:1, 4-18:1) + 1-acylglycerophosphocholine (16:1) | mitochondrial membrane | 2.3.1.23 | TAZ1 [YPR140W] | 22345606
r_2758: MLCL (1-18:0, 2-16:1, 4-18:1):PC (1-18:0, 2-16:1) acyltransferase, mitochondrial membrane | monolysocardiolipin (1-18:0, 2-16:1, 4-18:1) + phosphatidylcholine (1-18:0, 2-16:1) ⇌ cardiolipin (1-18:0, 2-16:1, 3-16:1, 4-18:1) + 1-acylglycerophosphocholine (18:0) | mitochondrial membrane | 2.3.1.23 | TAZ1 [YPR140W] | 22345606
r_2762: MLCL (1-18:0, 2-16:1, 4-18:1):PC (1-18:0, 2-18:1) acyltransferase, mitochondrial membrane | monolysocardiolipin (1-18:0, 2-16:1, 4-18:1) + phosphatidylcholine (1-18:0, 2-18:1) ⇌ 1-acylglycerophosphocholine (18:0) + cardiolipin (1-18:0, 2-16:1, 3-18:1, 4-18:1) | mitochondrial membrane | 2.3.1.23 | TAZ1 [YPR140W] | 22345606
r_2778: MLCL (1-18:1, 2-16:1, 4-18:1):PC (1-18:0, 2-18:1) acyltransferase, mitochondrial membrane | monolysocardiolipin (1-18:1, 2-16:1, 4-18:1) + phosphatidylcholine (1-18:0, 2-18:1) ⇌ 1-acylglycerophosphocholine (18:0) + cardiolipin (1-18:1, 2-16:1, 3-18:1, 4-18:1) | mitochondrial membrane | 2.3.1.23 | TAZ1 [YPR140W] | 22345606
r_2782: MLCL (1-16:0, 2-18:1, 4-16:1):PC (1-18:0, 2-16:1) acyltransferase, mitochondrial membrane | monolysocardiolipin (1-16:0, 2-18:1, 4-16:1) + phosphatidylcholine (1-18:0, 2-16:1) ⇌ cardiolipin (1-16:0, 2-18:1, 3-16:1, 4-16:1) + 1-acylglycerophosphocholine (18:0) | mitochondrial membrane | 2.3.1.23 | TAZ1 [YPR140W] | 22345606
r_2780: MLCL (1-16:0, 2-18:1, 4-16:1):PC (1-16:0, 2-16:1) acyltransferase, mitochondrial membrane | monolysocardiolipin (1-16:0, 2-18:1, 4-16:1) + phosphatidylcholine (1-16:0, 2-16:1) ⇌ cardiolipin (1-16:0, 2-18:1, 3-16:1, 4-16:1) + 1-acylglycerophosphocholine (16:0) | mitochondrial membrane | 2.3.1.23 | TAZ1 [YPR140W] | 22345606
r_2781: MLCL (1-16:0, 2-18:1, 4-16:1):PC (1-16:1, 2-16:1) acyltransferase, mitochondrial membrane | monolysocardiolipin (1-16:0, 2-18:1, 4-16:1) + phosphatidylcholine (1-16:1, 2-16:1) ⇌ cardiolipin (1-16:0, 2-18:1, 3-16:1, 4-16:1) + 1-acylglycerophosphocholine (16:1) | mitochondrial membrane | 2.3.1.23 | TAZ1 [YPR140W] | 22345606
r_2783: MLCL (1-16:0, 2-18:1, 4-16:1):PC (1-18:1, 2-16:1) acyltransferase, mitochondrial membrane | monolysocardiolipin (1-16:0, 2-18:1, 4-16:1) + phosphatidylcholine (1-18:1, 2-16:1) ⇌ cardiolipin (1-16:0, 2-18:1, 3-16:1, 4-16:1) + 1-acylglycerophosphocholine (18:1) | mitochondrial membrane | 2.3.1.23 | TAZ1 [YPR140W] | 22345606
r_2763: MLCL (1-18:0, 2-16:1, 4-18:1):PC (1-18:1, 2-18:1) acyltransferase, mitochondrial membrane | monolysocardiolipin (1-18:0, 2-16:1, 4-18:1) + phosphatidylcholine (1-18:1, 2-18:1) ⇌ 1-acylglycerophosphocholine (18:1) + cardiolipin (1-18:0, 2-16:1, 3-18:1, 4-18:1) | mitochondrial membrane | 2.3.1.23 | TAZ1 [YPR140W] | 22345606
r_2779: MLCL (1-18:1, 2-16:1, 4-18:1):PC (1-18:1, 2-18:1) acyltransferase, mitochondrial membrane | monolysocardiolipin (1-18:1, 2-16:1, 4-18:1) + phosphatidylcholine (1-18:1, 2-18:1) ⇌ 1-acylglycerophosphocholine (18:1) + cardiolipin (1-18:1, 2-16:1, 3-18:1, 4-18:1) | mitochondrial membrane | 2.3.1.23 | TAZ1 [YPR140W] | 22345606
r_2787: MLCL (1-16:0, 2-18:1, 4-16:1):PC (1-18:1, 2-18:1) acyltransferase, mitochondrial membrane | monolysocardiolipin (1-16:0, 2-18:1, 4-16:1) + phosphatidylcholine (1-18:1, 2-18:1) ⇌ cardiolipin (1-16:0, 2-18:1, 3-18:1, 4-16:1) + 1-acylglycerophosphocholine (18:1) | mitochondrial membrane | 2.3.1.23 | TAZ1 [YPR140W] | 22345606
r_2784: MLCL (1-16:0, 2-18:1, 4-16:1):PC (1-16:0, 2-18:1) acyltransferase, mitochondrial membrane | monolysocardiolipin (1-16:0, 2-18:1, 4-16:1) + phosphatidylcholine (1-16:0, 2-18:1) ⇌ cardiolipin (1-16:0, 2-18:1, 3-18:1, 4-16:1) + 1-acylglycerophosphocholine (16:0) | mitochondrial membrane | 2.3.1.23 | TAZ1 [YPR140W] | 22345606
r_2785: MLCL (1-16:0, 2-18:1, 4-16:1):PC (1-16:1, 2-18:1) acyltransferase, mitochondrial membrane | monolysocardiolipin (1-16:0, 2-18:1, 4-16:1) + phosphatidylcholine (1-16:1, 2-18:1) ⇌ cardiolipin (1-16:0, 2-18:1, 3-18:1, 4-16:1) + 1-acylglycerophosphocholine (16:1) | mitochondrial membrane | 2.3.1.23 | TAZ1 [YPR140W] | 22345606
r_2786: MLCL (1-16:0, 2-18:1, 4-16:1):PC (1-18:0, 2-18:1) acyltransferase, mitochondrial membrane | monolysocardiolipin (1-16:0, 2-18:1, 4-16:1) + phosphatidylcholine (1-18:0, 2-18:1) ⇌ cardiolipin (1-16:0, 2-18:1, 3-18:1, 4-16:1) + 1-acylglycerophosphocholine (18:0) | mitochondrial membrane | 2.3.1.23 | TAZ1 [YPR140W] | 22345606
r_2790: MLCL (1-16:0, 2-18:1, 4-18:1):PC (1-18:0, 2-16:1) acyltransferase, mitochondrial membrane | monolysocardiolipin (1-16:0, 2-18:1, 4-18:1) + phosphatidylcholine (1-18:0, 2-16:1) ⇌ cardiolipin (1-16:0, 2-18:1, 3-16:1, 4-18:1) + 1-acylglycerophosphocholine (18:0) | mitochondrial membrane | 2.3.1.23 | TAZ1 [YPR140W] | 22345606
r_2788: MLCL (1-16:0, 2-18:1, 4-18:1):PC (1-16:0, 2-16:1) acyltransferase, mitochondrial membrane | monolysocardiolipin (1-16:0, 2-18:1, 4-18:1) + phosphatidylcholine (1-16:0, 2-16:1) ⇌ cardiolipin (1-16:0, 2-18:1, 3-16:1, 4-18:1) + 1-acylglycerophosphocholine (16:0) | mitochondrial membrane | 2.3.1.23 | TAZ1 [YPR140W] | 22345606
r_2789: MLCL (1-16:0, 2-18:1, 4-18:1):PC (1-16:1, 2-16:1) acyltransferase, mitochondrial membrane | monolysocardiolipin (1-16:0, 2-18:1, 4-18:1) + phosphatidylcholine (1-16:1, 2-16:1) ⇌ cardiolipin (1-16:0, 2-18:1, 3-16:1, 4-18:1) + 1-acylglycerophosphocholine (16:1) | mitochondrial membrane | 2.3.1.23 | TAZ1 [YPR140W] | 22345606
r_2791: MLCL (1-16:0, 2-18:1, 4-18:1):PC (1-18:1, 2-16:1) acyltransferase, mitochondrial membrane | monolysocardiolipin (1-16:0, 2-18:1, 4-18:1) + phosphatidylcholine (1-18:1, 2-16:1) ⇌ cardiolipin (1-16:0, 2-18:1, 3-16:1, 4-18:1) + 1-acylglycerophosphocholine (18:1) | mitochondrial membrane | 2.3.1.23 | TAZ1 [YPR140W] | 22345606
r_2795: MLCL (1-16:0, 2-18:1, 4-18:1):PC (1-18:1, 2-18:1) acyltransferase, mitochondrial membrane | monolysocardiolipin (1-16:0, 2-18:1, 4-18:1) + phosphatidylcholine (1-18:1, 2-18:1) ⇌ 1-acylglycerophosphocholine (18:1) + cardiolipin (1-16:0, 2-18:1, 3-18:1, 4-18:1) | mitochondrial membrane | 2.3.1.23 | TAZ1 [YPR140W] | 22345606
r_2811: MLCL (1-16:1, 2-18:1, 4-18:1):PC (1-18:1, 2-18:1) acyltransferase, mitochondrial membrane | monolysocardiolipin (1-16:1, 2-18:1, 4-18:1) + phosphatidylcholine (1-18:1, 2-18:1) ⇌ 1-acylglycerophosphocholine (18:1) + cardiolipin (1-16:1, 2-18:1, 3-18:1, 4-18:1) | mitochondrial membrane | 2.3.1.23 | TAZ1 [YPR140W] | 22345606
r_2818: lysoPC acyltransferase (1-18:1, 2-16:1), mitochondrial membrane | 1-acylglycerophosphocholine (18:1) + palmitoleoyl-CoA(4-) → phosphatidylcholine (1-18:1, 2-16:1) + CoA | mitochondrial membrane | - | - | -
r_2819: lysoPC acyltransferase (1-18:1, 2-18:1), mitochondrial membrane | 1-acylglycerophosphocholine (18:1) + oleoyl-CoA → phosphatidylcholine (1-18:1, 2-18:1) + CoA | mitochondrial membrane | - | - | -
r_2808: MLCL (1-16:1, 2-18:1, 4-18:1):PC (1-16:0, 2-18:1) acyltransferase, mitochondrial membrane | monolysocardiolipin (1-16:1, 2-18:1, 4-18:1) + phosphatidylcholine (1-16:0, 2-18:1) ⇌ 1-acylglycerophosphocholine (16:0) + cardiolipin (1-16:1, 2-18:1, 3-18:1, 4-18:1) | mitochondrial membrane | 2.3.1.23 | TAZ1 [YPR140W] | 22345606
r_2672: MLCL (2-18:1, 3-16:0, 4-16:1):PC (1-16:0, 2-18:1) acyltransferase, mitochondrial membrane | monolysocardiolipin (2-18:1, 3-16:0, 4-16:1) + phosphatidylcholine (1-16:0, 2-18:1) ⇌ 1-acylglycerophosphocholine (16:0) + cardiolipin (1-18:1, 2-18:1, 3-16:0, 4-16:1) | mitochondrial membrane | 2.3.1.23 | TAZ1 [YPR140W] | 22345606
r_2680: MLCL (2-18:1, 3-16:1, 4-16:1):PC (1-16:0, 2-18:1) acyltransferase, mitochondrial membrane | monolysocardiolipin (2-18:1, 3-16:1, 4-16:1) + phosphatidylcholine (1-16:0, 2-18:1) ⇌ 1-acylglycerophosphocholine (16:0) + cardiolipin (1-18:1, 2-18:1, 3-16:1, 4-16:1) | mitochondrial membrane | 2.3.1.23 | TAZ1 [YPR140W] | 22345606
r_2688: MLCL (2-18:1, 3-18:0, 4-16:1):PC (1-16:0, 2-18:1) acyltransferase, mitochondrial membrane | monolysocardiolipin (2-18:1, 3-18:0, 4-16:1) + phosphatidylcholine (1-16:0, 2-18:1) ⇌ 1-acylglycerophosphocholine (16:0) + cardiolipin (1-18:1, 2-18:1, 3-18:0, 4-16:1) | mitochondrial membrane | 2.3.1.23 | TAZ1 [YPR140W] | 22345606